A KEGG organism pathway
Organism: Burkholderia plantarii PG1 (Prokaryotes > Bacteria > Betaproteobacteria > Burkholderia)
Projected from a reference pathway through KEGG orthologs, so not all of it need apply to this organism.

Reactions
* Geranylgeranyl diphosphate => Prephytoene diphosphate. 2 Geranylgeranyl diphosphate <=> Diphosphate + Prephytoene diphosphate (R02065, EC 2.5.1.32). Catalysed by 15-cis-phytoene synthase: crtB (BGL_1c23780).
* Prephytoene diphosphate => 15-cis-Phytoene. Prephytoene diphosphate <=> Diphosphate + 15-cis-Phytoene (R04218, EC 2.5.1.32). Catalysed by 15-cis-phytoene synthase: crtB.
* Prephytoene diphosphate => 15-cis-Phytoene. Prephytoene diphosphate <=> all-trans-Phytoene + Diphosphate (R07270, EC 2.5.1.32). Catalysed by 15-cis-phytoene synthase: crtB.

The pathway described above: Carotenoid biosynthesis - Burkholderia plantarii PG1
KEGG pathway bgp00906
Class: Metabolism > Metabolism of terpenoids and polyketides
